One subsystem of BiGG (Jingyi-Cai/OptME), a genome-scale metabolic model of an organism or community that the file does not name: 7 reactions.
The model file names no subsystems; reactions are grouped by the subsystem or pathway that their identifiers have in BiGG, VMH, KEGG or MetaCyc, so a group may be only a fragment of its pathway.

1. Lysosomal acid phosphorylase (CoA)
   CoA + H2O -> Dephospho-CoA + Phosphate  (compartment l)

2. ATP:pantothenate 4-phosphotransferase Pantothenate and CoA biosynthesis EC:2.7.1.33
   N-[(R)-pantothenoyl]-L-cysteinate + ATP -> N-((R)-4-Phosphopantothenoyl)-L-cysteine + ADP + H+  (cytosol)

3. ATP:pantothenate 4-phosphotransferase Pantothenate and CoA biosynthesis EC:2.7.1.33
   N-[(R)-pantothenoyl]-L-cysteinate + ATP -> N-((R)-4-Phosphopantothenoyl)-L-cysteine + ADP + H+  (mitochondrion)

4. Pyrophasphatase (dephospho-CoA), EC 3.6.1.9
   Dephospho-CoA + H2O -> AMP + 2 H+ + Pantetheine 4'-phosphate  (cytosol)

5. Phosphatase (pan4p), EC 3.1.3.-
   H2O + Pantetheine 4'-phosphate -> Phosphate + Pantetheine  (cytosol)

6. Hydrolase Class   RXN R02973, EC 3.5.1.92
   H2O + Pantetheine -> Cysteamine + (R)-Pantothenate  (cytosol)

7. Lysosomal Acid Phosphorylase (CoA)
   CoA + H2O -> Dephospho-CoA + Phosphate  (extracellular space)

Subsystem: CoA Catabolism